beta-Alanine metabolism in Alistipes onderdonkii (metagenomic species pangenome msp_0032)
Subsystem of Gut microbiome atlas model msp_0032, a genome-scale metabolic model of Alistipes onderdonkii (metagenomic species pangenome msp_0032). It holds 7 reactions.
The model file names no subsystems; reactions are grouped by the subsystem or pathway that their identifiers have in BiGG, VMH, KEGG or MetaCyc, so a group may be only a fragment of its pathway.

reaction | equation | compartment | EC | gene rule | PMID
rxn00346: L-Aspartate 1-carboxy-lyase | L-Aspartate + H+ -> CO2 + beta-Alanine | cytosol | 4.1.1.11, 4.1.1.15 | - | -
rxn00657: 3-Aminopropanoate:2-oxoglutarate aminotransferase | 2-Oxoglutarate + beta-Alanine <-> L-Glutamate + 3-Oxopropanoate | cytosol | 2.6.1.19, 2.6.1.55 | - | -
rxn00659: L-Lysine:beta-alanine ligase (AMP-forming) | ATP + L-Lysine + beta-Alanine -> PPi + AMP + beta-Alanyl-L-lysine | cytosol | 6.3.2.11 | - | -
rxn00661: L-Arginine:beta-alanine ligase (AMP-forming) | ATP + L-Arginine + beta-Alanine -> PPi + AMP + beta-Alanyl-L-arginine | cytosol | 6.3.2.11 | - | -
rxn01791: (R)-Pantoate:beta-alanine ligase (AMP-forming) | ATP + beta-Alanine + Pantoate -> PPi + AMP + PAN | cytosol | 6.3.2.1 | - | -
rxn00653: beta-Aminopropion aldehyde:NAD+ oxidoreductase | H2O + NAD + 3-Aminopropanal -> NADH + 2 H+ + beta-Alanine | cytosol | 1.2.1.3 | - | -
rxn00673: Propanoyl-CoA:(acceptor) 2,3-oxidoreductase | Acrylyl-CoA + FADH2 -> FAD + Propionyl-CoA | cytosol | 1.3.99.3 | - | -